Reactions with no subsystem in Micavibrio aeruginosavorus (strain ARL-13) (part 2 of 4)
Subsystem of Path2Models BMID000000140406, a genome-scale metabolic model of Micavibrio aeruginosavorus (strain ARL-13). It holds 505 reactions and 272 genes.

- H(+) + NADPH + a trans oct-2-enoyl-[acp] ⇌ NADP(+) + an octanoyl-[acp] in the intracellular. MNXR23869_i (EC 1.3.1.39), encoded by MetaCyc_GJBW_1098_MONOMER.
- H(+) + 5'-S-methyl-5'-thioadenosine + VAI-2 + holo-[acyl-carrier protein] ⇌ S-adenosyl-L-methionine + an octanoyl-[acp] in the intracellular. MNXR62130_i (EC 2.3.1.184), encoded by MetaCyc_GJBW_1997_MONOMER.
- H(+) + S-adenosyl-L-homocysteine + N1-methylguanine9 in tRNA ⇌ guanine9 in tRNA + S-adenosyl-L-methionine in the intracellular. MNXR57541_i (EC 2.1.1.221), encoded by MetaCyc_GJBW_1518_MONOMER.
- S-adenosyl-L-homocysteine + a methylated ribosomal protein L11 ⇌ S-adenosyl-L-methionine + a non-methylated ribosomal protein L11 in the intracellular. MNXR24277_i, encoded by MetaCyc_GJBW_2385_MONOMER.
- H(+) + S-adenosyl-L-homocysteine + N1-methylguanine37 in tRNA ⇌ guanine37 in tRNA + S-adenosyl-L-methionine in the intracellular. MNXR57540_i (EC 2.1.1.228), encoded by MetaCyc_GJBW_1518_MONOMER.
- H(+) + S-adenosyl-L-homocysteine + tRNA containing 5-methylaminomethyl-2-thiouridylate ⇌ S-adenosyl-L-methionine + a tRNA containing 5-aminomethyl-2-thiouridine in the intracellular. S-adenosyl-L-methionine:tRNA 5-methylaminomethyl-2-thiouridine methyltransferase (EC 2.1.1.61), encoded by MetaCyc_GJBW_2070_MONOMER.
- H(+) + S-adenosyl-L-homocysteine + a [protein]-N5-methyl-L-glutamine ⇌ S-adenosyl-L-methionine + a [protein]-L-glutamine in the intracellular. MNXR24116_i, encoded by MetaCyc_GJBW_1425_MONOMER.
- S-adenosyl-L-homocysteine + a methylated methyl acceptor ⇌ S-adenosyl-L-methionine + a demethylated methyl acceptor in the intracellular. MNXR49698_i (EC 2.1.1.-), no gene assigned.
- H(+) + DNA-6-Methyl-Amino-Purines + S-adenosyl-L-homocysteine ⇌ DNA-Adenines + S-adenosyl-L-methionine in the intracellular. R02961 (EC 2.1.1.72), encoded by MetaCyc_GJBW_1244_MONOMER.
- H(+) + S-adenosyl-L-homocysteine + a tRNA containing 5-methyluridine54 ⇌ S-adenosyl-L-methionine + a tRNA uridine54 in the intracellular. MNXR64212_i (EC 2.1.1.35), encoded by MetaCyc_GJBW_847_MONOMER.
- S-adenosyl-L-homocysteine + N7-methylguanine46 in tRNA ⇌ guanine46 in tRNA + S-adenosyl-L-methionine in the intracellular. MNXR24845_i (EC 2.1.1.33), encoded by MetaCyc_GJBW_1117_MONOMER.
- H(+) + 5'-S-methyl-5'-thioadenosine + N-(3-oxohexanoyl)homoserine lactone + holo-[acyl-carrier protein] ⇌ S-adenosyl-L-methionine + a 3-oxo-hexanoyl-[acp] in the intracellular. MNXR62127_i (EC 2.3.1.184), encoded by MetaCyc_GJBW_1997_MONOMER.
- H(+) + NADPH + a 3-oxo-hexanoyl-[acp] ⇌ an (R)-3-hydroxyhexanoyl-[acp] + NADP(+) in the intracellular. MNXR23864_i (EC 1.1.1.100), encoded by MetaCyc_GJBW_2310_MONOMER.
- H2O + a trans hex-2-enoyl-[acp] ⇌ an (R)-3-hydroxyhexanoyl-[acp] in the intracellular. MNXR23865_i (EC 4.2.1.59), no gene assigned.
- H(+) + NADPH + an acetoacetyl-[acp] ⇌ NADP(+) + a (R)-3-hydroxybutanoyl-[acp] in the intracellular. MNXR23861_i (EC 1.1.1.100), encoded by MetaCyc_GJBW_2310_MONOMER.
- H2O + a crotonyl-[acp] ⇌ a (R)-3-hydroxybutanoyl-[acp] in the intracellular. MNXR20006_i (EC 4.2.1.59), no gene assigned.
- H(+) + 5'-S-methyl-5'-thioadenosine + HAI-1 + holo-[acyl-carrier protein] ⇌ S-adenosyl-L-methionine + a (R)-3-hydroxybutanoyl-[acp] in the intracellular. MNXR62131_i (EC 2.3.1.184), encoded by MetaCyc_GJBW_1997_MONOMER.
- H(+) + 5'-S-methyl-5'-thioadenosine + an acyl-homoserine lactone + holo-[acyl-carrier protein] ⇌ S-adenosyl-L-methionine + acyl-[acyl-carrier protein] in the intracellular. MNXR61507_i (EC 2.3.1.184), encoded by MetaCyc_GJBW_1997_MONOMER.
- H(+) + NADH(2-) + a trans-2-enoyl-[acyl-carrier protein] ⇌ NAD(+) + acyl-[acyl-carrier protein] in the intracellular. acyl-[acyl-carrier-protein]:NAD+ oxidoreductase (EC 1.3.1.9), encoded by MetaCyc_GJBW_1098_MONOMER or MetaCyc_GJBW_798_MONOMER.
- CO(2) + a 3-oxoacyl-[acp] + holo-[acyl-carrier protein] ⇌ a malonyl-[acp] + acyl-[acyl-carrier protein] in the intracellular. MNXR61508_i (EC 2.3.1.41), encoded by MetaCyc_GJBW_1097_MONOMER or MetaCyc_GJBW_879_MONOMER or MetaCyc_GJBW_999_MONOMER or MetaCyc_GJBW_2314_MONOMER.
- a cis-delta19-C38:1-[acp] + a malonyl-[acp] ⇌ a cis-delta21-3-oxo-C40:1-[acp] + CO(2) + holo-[acyl-carrier protein] in the intracellular. MNXR64018_i (EC 2.3.1.41), encoded by MetaCyc_GJBW_879_MONOMER or MetaCyc_GJBW_999_MONOMER or MetaCyc_GJBW_2314_MONOMER.
- H(+) + a cis-delta21-3-oxo-C40:1-[acp] + NADPH ⇌ a cis-delta21-3-hydroxyC40:1-[acp] + NADP(+) in the intracellular. MNXR64043_i (EC 1.1.1.100), no gene assigned.
- H(+) + NADPH + a trans hex-2-enoyl-[acp] ⇌ NADP(+) + a hexanoyl-[acp] in the intracellular. MNXR23866_i (EC 1.3.1.39), encoded by MetaCyc_GJBW_1098_MONOMER.
- H(+) + NADH(2-) + a trans hex-2-enoyl-[acp] ⇌ a hexanoyl-[acp] + NAD(+) in the intracellular. MNXR23949_i (EC 1.3.1.9), no gene assigned.
- H(+) + a hexanoyl-[acp] + malonyl-CoA ⇌ CoA + CO(2) + a 3-oxo-octanoyl-[acp] in the intracellular. MNXR63793_i (EC 2.3.1.41), encoded by MetaCyc_GJBW_1097_MONOMER or MetaCyc_GJBW_879_MONOMER or MetaCyc_GJBW_999_MONOMER or MetaCyc_GJBW_2314_MONOMER.
- H(+) + 5'-S-methyl-5'-thioadenosine + AAI + holo-[acyl-carrier protein] ⇌ S-adenosyl-L-methionine + a 3-oxo-octanoyl-[acp] in the intracellular. MNXR62126_i (EC 2.3.1.184), no gene assigned.
- H(+) + NADPH + a 3-oxo-octanoyl-[acp] ⇌ a (R)-3-hydroxyoctanoyl-[acp] + NADP(+) in the intracellular. MNXR23868_i (EC 1.1.1.100), no gene assigned.
- H2O + a trans oct-2-enoyl-[acp] ⇌ a (R)-3-hydroxyoctanoyl-[acp] in the intracellular. MNXR20007_i (EC 4.2.1.59), no gene assigned.
- H(+) + 2 nitrate + NADP(+) ⇌ 2 nitric oxide + 2 dioxygen + NADPH in the intracellular. nitric oxide, NADPH2:oxygen oxidoreductase (EC 1.14.12.17), encoded by MetaCyc_GJBW_1639_MONOMER.
- N-formylkynurenine ⇌ D-tryptophan zwitterion + dioxygen in the intracellular. MNXR37808_i (EC 1.13.11.52), encoded by MetaCyc_GJBW_2460_MONOMER.
- 2 H(+) + dioxygen + L-tryptophan zwitterion ⇌ N-formylkynurenine in the intracellular. MNXR37809_i (EC 1.13.11.11, 1.13.11.52), encoded by MetaCyc_GJBW_2460_MONOMER.
- H(+) + 2-iminoacetate + hydrogen peroxide ⇌ glycine + dioxygen in the intracellular. MNXR22261_i (EC 1.4.3.19), no gene assigned.
- S-alkyl-L-cysteine + glycine ⇌ a [Cys-Gly]-S-conjugate + H2O in the intracellular. MNXR36124_i (EC 3.4.11.2), encoded by MetaCyc_GJBW_1209_MONOMER.
- H2O + 4-hydroxy-2-nonenal-[Cys-Gly] conjugate ⇌ glycine + 4-hydroxy-2-nonenal-[L-Cys] conjugate in the intracellular. MNXR63160_i (EC 3.4.11.2), no gene assigned.
- glycine + a [glycine-cleavage complex H protein] N6-lipoyl-L-lysine ⇌ a [glycine-cleavage complex H protein] N6-aminomethyldihydrolipoyl-L-lysine + CO(2) in the intracellular. MNXR20389_i (EC 1.4.4.2), no gene assigned.
- a [glycine-cleavage complex H protein] N6-aminomethyldihydrolipoyl-L-lysine + (6S)-5,6,7,8-tetrahydrofolate ⇌ a [glycine-cleavage complex H protein] N6-dihydrolipoyl-L-lysine + NH4(+) + (6R)-5,10-methylenetetrahydrofolate in the intracellular. MNXR20390_i (EC 2.1.2.10), encoded by MetaCyc_GJBW_1411_MONOMER.
- H(+) + NADH(2-) + a [glycine-cleavage complex H protein] N6-lipoyl-L-lysine ⇌ a [glycine-cleavage complex H protein] N6-dihydrolipoyl-L-lysine + NAD(+) in the intracellular. MNXR23378_i (EC 1.8.1.4), no gene assigned.
- H(+) + NADH(2-) + a trans-octadec-2-enoyl-[acp] ⇌ a stearoyl-[acp] + NAD(+) in the intracellular. MNXR23934_i (EC 1.3.1.9), no gene assigned.
- H2O + a stearoyl-[acp] ⇌ H(+) + stearate + holo-[acyl-carrier protein] in the intracellular. MNXR63775_i (EC 3.1.2.14), no gene assigned.
- UDP-N-acetyl-alpha-D-glucosamine(2-) + an (3R)-3-hydroxymyristoyl-[acp] ⇌ UDP-3-O-[(3R)-3-hydroxytetradecanoyl]-N-acetyl-alpha-D-glucosamine + holo-[acyl-carrier protein] in the intracellular. MNXR38095_i (EC 2.3.1.129), encoded by MetaCyc_GJBW_1326_MONOMER.
- H2O + a palmitoyl-[acp] ⇌ H(+) + palmitate + holo-[acyl-carrier protein] in the intracellular. MNXR37887_i (EC 3.1.2.14), no gene assigned.
- H(+) + UDP-2,3-bis(3-hydroxytetradecanoyl)-D-glucosamine(2-) + holo-[acyl-carrier protein] ⇌ UDP-3-O-[(3R)-3-hydroxytetradecanoyl]-D-glucosamine(1-) + an (3R)-3-hydroxymyristoyl-[acp] in the intracellular. MNXR38093_i (EC 2.3.1.191), encoded by MetaCyc_GJBW_1328_MONOMER.
- H2O + a trans tetradec-2-enoyl-[acp] ⇌ an (3R)-3-hydroxymyristoyl-[acp] in the intracellular. MNXR23879_i (EC 4.2.1.59), no gene assigned.
- H(+) + NADPH + a 3-oxo-myristoyl-[acp] ⇌ NADP(+) + an (3R)-3-hydroxymyristoyl-[acp] in the intracellular. MNXR23878_i (EC 1.1.1.100), no gene assigned.
- H(+) + NADPH + a trans dodec-2-enoyl-[acp] ⇌ NADP(+) + a dodecanoyl-[acp] in the intracellular. MNXR23876_i (EC 1.3.1.39), encoded by MetaCyc_GJBW_1098_MONOMER.
- H(+) + NADH(2-) + a trans dodec-2-enoyl-[acp] ⇌ a dodecanoyl-[acp] + NAD(+) in the intracellular. MNXR23952_i (EC 1.3.1.9), no gene assigned.
- H(+) + a dodecanoyl-[acp] + malonyl-CoA ⇌ CoA + CO(2) + a 3-oxo-myristoyl-[acp] in the intracellular. MNXR63796_i (EC 2.3.1.41), encoded by MetaCyc_GJBW_1097_MONOMER or MetaCyc_GJBW_879_MONOMER or MetaCyc_GJBW_999_MONOMER or MetaCyc_GJBW_2314_MONOMER.
- 2 H(+) + L-2-amino-3-oxobutanoate ⇌ ammonioacetone + CO(2) in the intracellular. R03758 (EC 1.1.1.103), no gene assigned.
- a palmitoyl-[acp] + a malonyl-[acp] ⇌ a 3-oxo-stearoyl-[acp] + CO(2) + holo-[acyl-carrier protein] in the intracellular. RXN3O-1803, encoded by MetaCyc_GJBW_879_MONOMER or MetaCyc_GJBW_999_MONOMER or MetaCyc_GJBW_2314_MONOMER.
- H(+) + a palmitoyl-[acp] + malonyl-CoA ⇌ a 3-oxo-stearoyl-[acp] + CoA + CO(2) in the intracellular. MNXR63788_i (EC 2.3.1.41), encoded by MetaCyc_GJBW_1097_MONOMER or MetaCyc_GJBW_879_MONOMER or MetaCyc_GJBW_999_MONOMER or MetaCyc_GJBW_2314_MONOMER.
- H(+) + a 3-oxo-stearoyl-[acp] + NADPH ⇌ a (R)-3-hydroxystearoyl-[acp] + NADP(+) in the intracellular. MNXR23932_i (EC 1.1.1.100), encoded by MetaCyc_GJBW_2310_MONOMER.
- a trans-octadec-2-enoyl-[acp] + H2O ⇌ a (R)-3-hydroxystearoyl-[acp] in the intracellular. MNXR23933_i (EC 4.2.1.59), no gene assigned.
- H(+) + NADPH + 3-oxo-eicosatrienoyl-CoA ⇌ NADP(+) + 3-hydroxy-eicosatrienoyl-CoA in the intracellular. MNXR62733_i (EC 1.1.1.100), encoded by MetaCyc_GJBW_2310_MONOMER.
- H(+) + a trans-2-enoyl-[acyl-carrier protein] + NADPH ⇌ NADP(+) + acyl-[acyl-carrier protein] in the intracellular. Acyl-[acyl-carrier protein]:NADP+ oxidoreductase (EC 1.3.1.10, 1.3.1.39), encoded by MetaCyc_GJBW_1098_MONOMER.
- H(+) + a cis-delta17-3-oxo-C36:1-[acp] + NADPH ⇌ a cis-delta17-3-hydroxyC36:1-[acp] + NADP(+) in the intracellular. MNXR64086_i (EC 1.1.1.100), encoded by MetaCyc_GJBW_2310_MONOMER.
- H(+) + NADPH + a trans hexadecenoyl-[acp] ⇌ a palmitoyl-[acp] + NADP(+) in the intracellular. MNXR23883_i (EC 1.3.1.39), no gene assigned.
- H(+) + NADH(2-) + a trans hexadecenoyl-[acp] ⇌ a palmitoyl-[acp] + NAD(+) in the intracellular. MNXR23954_i (EC 1.3.1.9), encoded by MetaCyc_GJBW_798_MONOMER.
- 5,6,7,8-tetrahydrobiopterin + NAD(+) ⇌ H(+) + NADH(2-) + 7,8-dihydrobiopterin in the intracellular. MNXR37719_i (EC 1.5.1.-), no gene assigned.
- 4a-hydroxytetrahydrobiopterin ⇌ H2O + 7,8-dihydrobiopterin in the intracellular. MNXR37718_i (EC 4.2.1.96), encoded by MetaCyc_GJBW_792_MONOMER.
- H(+) + NADH(2-) + 3-[(3aS,4S,5R,7aS)-5-hydroxy-7a-methyl-1-oxo-octahydro-1H-inden-4-yl]-3-oxopropanoyl-CoA ⇌ NAD(+) + 3-[(3aS,4S,5R,7aS)-5-hydroxy-7a-methyl-1-oxo-octahydro-1H-inden-4-yl]-3-hydroxypropanoyl-CoA in the intracellular. MNXR22345_i (EC 1.1.1.35), no gene assigned.
- H2O + (2E)-3-[(3aS,4S,5R,7aS)-5-hydroxy-7a-methyl-1-oxo-octahydro-1H-inden-4-yl]prop-2-enoyl-CoA ⇌ 3-[(3aS,4S,5R,7aS)-5-hydroxy-7a-methyl-1-oxo-octahydro-1H-inden-4-yl]-3-hydroxypropanoyl-CoA in the intracellular. MNXR22344_i (EC 4.2.1.-), no gene assigned.
- H(+) + NADH(2-) + a [lipoyl-carrier protein] N6-lipoyl-L-lysine ⇌ a [lipoyl-carrier protein] N6-dihydrolipoyl-L-lysine + NAD(+) in the intracellular. MNXR61473_i (EC 1.8.1.4), encoded by MetaCyc_GJBW_663_MONOMER or MetaCyc_GJBW_1292_MONOMER.
- H(+) + NADH(2-) + propanoyl-CoA ⇌ CoA + NAD(+) + propanal in the intracellular. MNXR62675_i (EC 1.2.1.-), no gene assigned.
- H(+) + NADH(2-) + lipoamide ⇌ (R)-dihydrolipoamide + NAD(+) in the intracellular. Dihydrolipoamide:NAD+ oxidoreductase (EC 1.8.1.4), encoded by MetaCyc_GJBW_663_MONOMER or MetaCyc_GJBW_1292_MONOMER.
- H(+) + NADH(2-) + a [2-oxoglutarate dehydrogenase E2 protein] N6-lipoyl-L-lysine ⇌ a [2-oxoglutarate dehydrogenase E2 protein] N6-dihydrolipoyl-L-lysine + NAD(+) in the intracellular. MNXR22917_i (EC 1.8.1.4), no gene assigned.
- H(+) + NADH(2-) + an [apo BCAA dehydrogenase E2 protein] N6-lipoyl-L-lysine ⇌ an [apo BCAA dehydrogenase E2 protein] N6-dihydrolipoyl-L-lysine + NAD(+) in the intracellular. MNXR22918_i (EC 1.8.1.4), no gene assigned.
- isobutyryl-CoA + an [apo BCAA dehydrogenase E2 protein] N6-dihydrolipoyl-L-lysine ⇌ an [apo BCAA dehydrogenase E2 protein] N6-S-[2-methylpropanoyl]dihydrolipoyl-L-lysine + CoA in the intracellular. MNXR19382_i (EC 2.3.1.168), no gene assigned.
- H(+) + 3-methyl-2-oxobutanoate + an [apo BCAA dehydrogenase E2 protein] N6-lipoyl-L-lysine ⇌ an [apo BCAA dehydrogenase E2 protein] N6-S-[2-methylpropanoyl]dihydrolipoyl-L-lysine + CO(2) in the intracellular. MNXR61463_i (EC 1.2.4.4), no gene assigned.
- a 3-oxo-cis-Δ9-hexadecenoyl-[acp] + CO(2) + holo-[acyl-carrier protein] ⇌ a cis-Δ7-tetradecenoyl-[acp] + a malonyl-[acp] in the intracellular. MNXR37316_i (EC 2.3.1.41), encoded by MetaCyc_GJBW_879_MONOMER or MetaCyc_GJBW_999_MONOMER or MetaCyc_GJBW_2314_MONOMER.
- H(+) + a trans-Δ3-cis-Δ7-tetradecenoyl-[acp] + NADPH ⇌ a cis-Δ7-tetradecenoyl-[acp] + NADP(+) in the intracellular. MNXR20967_i (EC 1.3.1.10), encoded by MetaCyc_GJBW_1098_MONOMER.
- H(+) + an enoylglutaryl-[acp] methyl ester + NADPH ⇌ a glutaryl-[acp] methyl ester + NADP(+) in the intracellular. MNXR21508_i (EC 1.3.1.10), encoded by MetaCyc_GJBW_1098_MONOMER.
- a 3-oxo-pimelyl-[acp] methyl ester + CO(2) + holo-[acyl-carrier protein] ⇌ a glutaryl-[acp] methyl ester + a malonyl-[acp] in the intracellular. MNXR37413_i (EC 2.3.1.41), encoded by MetaCyc_GJBW_879_MONOMER or MetaCyc_GJBW_999_MONOMER or MetaCyc_GJBW_2314_MONOMER.
- a cis-delta7-C26:1-[acp] + a malonyl-[acp] ⇌ a cis-delta9-3-oxo-C28:1-[acp] + CO(2) + holo-[acyl-carrier protein] in the intracellular. MNXR64033_i (EC 2.3.1.41), encoded by MetaCyc_GJBW_879_MONOMER or MetaCyc_GJBW_999_MONOMER or MetaCyc_GJBW_2314_MONOMER.
- H(+) + a cis-delta9-3-oxo-C28:1-[acp] + NADPH ⇌ a cis-delta9-3-hydroxyC28:1-[acp] + NADP(+) in the intracellular. MNXR64035_i (EC 1.1.1.100), no gene assigned.
- H(+) + a 3-oxo-cis-Δ9-hexadecenoyl-[acp] + NADPH ⇌ a 3R-hydroxy cis Δ9-hexadecenoyl-[acp] + NADP(+) in the intracellular. MNXR20969_i (EC 1.1.1.100), encoded by MetaCyc_GJBW_2310_MONOMER.
- a 3R-hydroxy cis Δ9-hexadecenoyl-[acp] ⇌ a trans-Δ3-cis-Δ9-hexadecenoyl-[acp] + H2O in the intracellular. MNXR20970_i (EC 4.2.1.59), no gene assigned.
- H(+) + a trans-Δ3-cis-Δ9-hexadecenoyl-[acp] + NADPH ⇌ NADP(+) + a palmitoleoyl-[acp] in the intracellular. MNXR20971_i (EC 1.3.1.10), encoded by MetaCyc_GJBW_1098_MONOMER.
- H2O + a palmitoleoyl-[acp] ⇌ H(+) + holo-[acyl-carrier protein] + palmitoleate in the intracellular. MNXR37888_i (EC 3.1.2.14), no gene assigned.
- a cis-delta15-C34:1-[acp] + a malonyl-[acp] ⇌ a cis-delta17-3-oxo-C36:1-[acp] + CO(2) + holo-[acyl-carrier protein] in the intracellular. MNXR64084_i (EC 2.3.1.41), encoded by MetaCyc_GJBW_879_MONOMER or MetaCyc_GJBW_999_MONOMER or MetaCyc_GJBW_2314_MONOMER.
- a 3-oxo-cis-Δ7-tetradecenoyl-[acp] + CO(2) + holo-[acyl-carrier protein] ⇌ a cis-Δ5-dodecenoyl-[acp] + a malonyl-[acp] in the intracellular. MNXR37315_i (EC 2.3.1.41), encoded by MetaCyc_GJBW_1097_MONOMER or MetaCyc_GJBW_879_MONOMER or MetaCyc_GJBW_999_MONOMER or MetaCyc_GJBW_2314_MONOMER.
- H(+) + a trans-Δ3-cis-Δ5-dodecenoyl-[acp] + NADPH ⇌ a cis-Δ5-dodecenoyl-[acp] + NADP(+) in the intracellular. MNXR24132_i (EC 1.3.1.10), encoded by MetaCyc_GJBW_1098_MONOMER.
- H(+) + NADPH + a 3-oxo-docosapentaenoyl [acp] ⇌ NADP(+) + 3R-hydroxy-docosapentaenoyl [acp] in the intracellular. MNXR62742_i (EC 1.1.1.100), encoded by MetaCyc_GJBW_2310_MONOMER.
- H(+) + an enoylpimelyl-[acp] methyl ester + NADPH ⇌ a pimelyl-[acp] methyl ester + NADP(+) in the intracellular. MNXR21512_i (EC 1.3.1.10), encoded by MetaCyc_GJBW_1098_MONOMER.
- H(+) + a cis,cis-delta7,25-3-oxo-C44:2-[acp] + NADPH ⇌ a cis,cis-delta7,25-3-hydroxyC44:2-[acp] + NADP(+) in the intracellular. MNXR64056_i (EC 1.1.1.100), encoded by MetaCyc_GJBW_2310_MONOMER.
- H(+) + a cis-delta5-3-oxo-C24:1-[acp] + NADPH ⇌ a cis-delta5-3-hydroxyC24:1-[acp] + NADP(+) in the intracellular. MNXR64080_i (EC 1.1.1.100), encoded by MetaCyc_GJBW_2310_MONOMER.
- H(+) + a cis,cis-delta15,33-3-oxo-C52:2-[acp] + NADPH ⇌ a cis,cis-delta15,33-3-hydroxy C52:2-[acp] + NADP(+) in the intracellular. MNXR64017_i (EC 1.1.1.100), encoded by MetaCyc_GJBW_2310_MONOMER.
- H(+) + a cis,cis-delta5,23-3-oxo-C42:2-[acp] + NADPH ⇌ a cis,cis-delta5,23-3-hydroxyC42:2-[acp] + NADP(+) in the intracellular. MNXR64024_i (EC 1.1.1.100), encoded by MetaCyc_GJBW_2310_MONOMER.
- a stearoyl-[acp] + NADP(+) ⇌ a trans-octadec-2-enoyl-[acp] + NADPH + H(+) in the intracellular. RXN3O-5293, no gene assigned.
- NADPH + a 3-oxo-behenoyl-[acp] ⇌ NADP(+) + a (R)-3-hydroxybehenoyl-[acp] in the intracellular. MNXR24442_i (EC 1.1.1.100), encoded by MetaCyc_GJBW_2310_MONOMER.
- H2O + a trans-docos-2-enoyl-[acp] ⇌ a (R)-3-hydroxybehenoyl-[acp] in the intracellular. MNXR24505_i (EC 4.2.1.-), no gene assigned.
- H(+) + NADPH + a 3-oxoacyl-[acp] ⇌ NADP(+) + a (3R)-3-hydroxyacyl-[acyl-carrier protein] in the intracellular. MNXR19616_i (EC 1.1.1.100), encoded by MetaCyc_GJBW_2310_MONOMER.
- H2O + a trans-2-enoyl-[acyl-carrier protein] ⇌ a (3R)-3-hydroxyacyl-[acyl-carrier protein] in the intracellular. MNXR19611_i (EC 4.2.1.59), encoded by MetaCyc_GJBW_1327_MONOMER.
- H(+) + a 3-oxo-pimelyl-[acp] methyl ester + NADPH ⇌ a 3R-hydroxypimelyl-[acp] methyl ester + NADP(+) in the intracellular. MNXR21510_i (EC 1.1.1.100), no gene assigned.
- H(+) + a cis,cis-delta7,19-3-oxo-C38:2-[acp] + NADPH ⇌ a cis,cis-delta7,19-3-hydroxyC38:2-[acp] + NADP(+) in the intracellular. MNXR64040_i (EC 1.1.1.100), encoded by MetaCyc_GJBW_2310_MONOMER.
- H(+) + a cis,cis-delta21,39-3-oxo-C58:2-[acp] + NADPH ⇌ a cis,cis-delta21,39-3-hydroxyC58:2-[acp] + NADP(+) in the intracellular. MNXR64074_i (EC 1.1.1.100), encoded by MetaCyc_GJBW_2310_MONOMER.
- H(+) + a cis,cis-delta11,29-3-oxo-C48:2-[acp] + NADPH ⇌ a cis,cis-delta11,29-3-hydroxy C48:2-[acp] + NADP(+) in the intracellular. MNXR64085_i (EC 1.1.1.100), encoded by MetaCyc_GJBW_2310_MONOMER.
- H(+) + a cis,cis-delta19,31-3-oxo-C50:2-[acp] + NADPH ⇌ a cis,cis-delta19,31-3-hydroxyC50:2-[acp] + NADP(+) in the intracellular. MNXR64091_i (EC 1.1.1.100), encoded by MetaCyc_GJBW_2310_MONOMER.
- H(+) + NADPH + acetoacetyl-CoA ⇌ (R)-3-hydroxybutanoyl-CoA(4-) + NADP(+) in the intracellular. MNXR63284_i (EC 1.1.1.36), encoded by MetaCyc_GJBW_963_MONOMER.
- H(+) + a 3-oxo-cis-Δ7-tetradecenoyl-[acp] + NADPH ⇌ a 3R-hydroxy cis Δ7-tetradecenoyl-[acp] + NADP(+) in the intracellular. MNXR20965_i (EC 1.1.1.100), encoded by MetaCyc_GJBW_2310_MONOMER.
- a 3R-hydroxy cis Δ7-tetradecenoyl-[acp] ⇌ a trans-Δ3-cis-Δ7-tetradecenoyl-[acp] + H2O in the intracellular. MNXR20966_i (EC 4.2.1.59), no gene assigned.
- H(+) + 3-oxo-fatty acyl-CoA(4-) + NADPH ⇌ NADP(+) + a (3R)-3-hydroxyacyl-CoA in the intracellular. MNXR62894_i (EC 1.1.1.36), encoded by MetaCyc_GJBW_963_MONOMER.
- a cis-2-enoyl-CoA + H2O ⇌ a (3R)-3-hydroxyacyl-CoA in the intracellular. MNXR22956_i (EC 4.2.1.17), encoded by MetaCyc_GJBW_886_MONOMER or MetaCyc_GJBW_978_MONOMER or MetaCyc_GJBW_2380_MONOMER.
- H2O + a trans-2-enoyl-CoA ⇌ a (3R)-3-hydroxyacyl-CoA in the intracellular. MNXR22911_i (EC 4.2.1.119), encoded by MetaCyc_GJBW_886_MONOMER or MetaCyc_GJBW_978_MONOMER or MetaCyc_GJBW_2380_MONOMER.
- H(+) + a 3-oxo-cis-vaccenoyl-[acp] + NADPH ⇌ a (R)-3-hydroxy-cis-vaccenoyl-[acp] + NADP(+) in the intracellular. MNXR23892_i (EC 1.1.1.100), no gene assigned.
- a (R)-3-hydroxy-cis-vaccenoyl-[acp] ⇌ a cis-vaccen-2-enoyl-[acp] + H2O in the intracellular. MNXR23893_i (EC 4.2.1.59), no gene assigned.
- H(+) + a cis-vaccen-2-enoyl-[acp] + NADPH ⇌ a cis-vaccenoyl-[acp] + NADP(+) in the intracellular. MNXR23894_i, no gene assigned.
- H(+) + cis-vaccenate + holo-[acyl-carrier protein] ⇌ a cis-vaccenoyl-[acp] + H2O in the intracellular. MNXR37890_i (EC 3.1.2.14), no gene assigned.
- H(+) + a cis,cis-delta13,25-3-oxo-C44:2-[acp] + NADPH ⇌ a cis,cis-delta13,25-3-hydroxyC44:2-[acp] + NADP(+) in the intracellular. MNXR64031_i (EC 1.1.1.100), encoded by MetaCyc_GJBW_2310_MONOMER.
- H(+) + a cis-delta19-3-oxo-C38:1-[acp] + NADPH ⇌ a cis-delta19-3-hydroxyC38:1-[acp] + NADP(+) in the intracellular. MNXR64012_i (EC 1.1.1.100), no gene assigned.
- H(+) + β-ketovaleryl-CoA + NADPH ⇌ (R)-3-hydroxyvaleryl-CoA + NADP(+) in the intracellular. MNXR62624_i (EC 1.1.1.36), no gene assigned.
- H(+) + NADPH + a 3-oxo-palmitoyl-[acp] ⇌ an (R)-3-hydroxypalmitoyl-[acp] + NADP(+) in the intracellular. MNXR23882_i (EC 1.1.1.100), no gene assigned.
- H2O + a trans hexadecenoyl-[acp] ⇌ an (R)-3-hydroxypalmitoyl-[acp] in the intracellular. MNXR20008_i (EC 4.2.1.59), no gene assigned.
- H(+) + a cis-delta11-3-oxo-C30:1-[acp] + NADPH ⇌ a cis-delta11-3-hydroxyC30:1-[acp] + NADP(+) in the intracellular. MNXR64021_i (EC 1.1.1.100), no gene assigned.
- H(+) + a cis,cis-delta17,29-3-oxo-C48:2-[acp] + NADPH ⇌ a cis,cis-delta17,29-3-hydroxyC48:2-[acp] + NADP(+) in the intracellular. MNXR64079_i (EC 1.1.1.100), encoded by MetaCyc_GJBW_2310_MONOMER.
- H(+) + a 3-oxo-glutaryl-[acp] methyl ester + NADPH ⇌ a 3R-hydroxyglutaryl-[acp] methyl ester + NADP(+) in the intracellular. MNXR21506_i (EC 1.1.1.100), no gene assigned.
- H(+) + a 3-oxo-petroslinoyl-[acp] + NADPH ⇌ a (R)-3-hydroxypetroselinoyl-[acp] + NADP(+) in the intracellular. MNXR23888_i (EC 1.1.1.100), no gene assigned.
- a petrosel-2-enoyl-[acp] + H2O ⇌ a (R)-3-hydroxypetroselinoyl-[acp] in the intracellular. MNXR23889_i (EC 4.2.1.-), no gene assigned.
- H(+) + a cis-delta13-3-oxo-C32:1-[acp] + NADPH ⇌ a cis-delta13-3-hydroxyC32:1-[acp] + NADP(+) in the intracellular. MNXR64039_i (EC 1.1.1.100), no gene assigned.
- H(+) + a cis-delta15-3-oxo-C34:1-[acp] + NADPH ⇌ a cis-delta15-3-hydroxyC34:1-[acp] + NADP(+) in the intracellular. MNXR64051_i (EC 1.1.1.100), no gene assigned.
- H(+) + a cis,cis-delta19,37-3-oxo-C56:2-[acp] + NADPH ⇌ a cis,cis-delta19,37-3-hydroxy-C56:2-[acp] + NADP(+) in the intracellular. MNXR64059_i (EC 1.1.1.100), encoded by MetaCyc_GJBW_2310_MONOMER.
- H(+) + a cis,cis-delta15,27-3-oxo-C46:2-[acp] + NADPH ⇌ a cis,cis-delta15,27-3-hydroxyC46:2-[acp] + NADP(+) in the intracellular. MNXR64065_i (EC 1.1.1.100), encoded by MetaCyc_GJBW_2310_MONOMER.
- H(+) + a cis,cis-delta9,27-3-oxo-C46:2-[acp] + NADPH ⇌ a cis,cis-delta9,27-3-hydroxyC46:2-[acp] + NADP(+) in the intracellular. MNXR64073_i (EC 1.1.1.100), encoded by MetaCyc_GJBW_2310_MONOMER.
- H(+) + a cis-delta7-3-oxo-C26:1-[acp] + NADPH ⇌ a cis-delta7-3-hydroxyC26:1-[acp] + NADP(+) in the intracellular. MNXR64052_i (EC 1.1.1.100), no gene assigned.
- H(+) + a cis,cis-delta13,31-3-oxo-C50:2-[acp] + NADPH ⇌ a cis,cis-delta13,31-3-hydroxy C50:2-[acp] + NADP(+) in the intracellular. MNXR64011_i (EC 1.1.1.100), encoded by MetaCyc_GJBW_2310_MONOMER.
- H(+) + a cis,cis-delta9,21-3-oxo-C40:2-[acp] + NADPH ⇌ a cis,cis-delta9,21-3-hydroxyC40:2-[acp] + NADP(+) in the intracellular. MNXR64037_i (EC 1.1.1.100), encoded by MetaCyc_GJBW_2310_MONOMER.
- H(+) + a cis,cis-delta17,35-3-oxo-C54:2-[acp] + NADPH ⇌ a cis,cis-delta17,35-3-hydroxyC54:2-[acp] + NADP(+) in the intracellular. MNXR64025_i (EC 1.1.1.100), encoded by MetaCyc_GJBW_2310_MONOMER.
- H(+) + a cis,cis-delta5,17-3-oxo-C36:2-[acp] + NADPH ⇌ a cis,cis-delta5,17-3-hydroxyC36:2[acp] + NADP(+) in the intracellular. MNXR64058_i (EC 1.1.1.100), encoded by MetaCyc_GJBW_2310_MONOMER.
- H(+) + a cis,cis-delta11,23-3-oxo-C42:2-[acp] + NADPH ⇌ a cis,cis-delta11,23-3-hydroxyC42:2-[acp] + NADP(+) in the intracellular. MNXR64075_i (EC 1.1.1.100), encoded by MetaCyc_GJBW_2310_MONOMER.
- (4S)-4-hydroxy-2,3,4,5-tetrahydro-(2S)-dipicolinate + NADPH + H(+) ⇌ (S)-2,3,4,5-tetrahydrodipicolinate(2-) + NADP(+) + H2O in the intracellular. RXN-14014, encoded by MetaCyc_GJBW_1760_MONOMER.
- glycolaldehyde + H(+) + NADPH ⇌ ethylene glycol + NADP(+) in the intracellular. RXN-14023, encoded by MetaCyc_GJBW_1668_MONOMER.
- H(+) + H(+) + apo-4'-lycopenoate + NADPH ⇌ apo-4'-lycopenal + H2O + NADP(+) in the intracellular. MNXR62516_i (EC 1.2.1.-), encoded by MetaCyc_GJBW_1668_MONOMER.
- H2O + aldehyde + NADP(+) ⇌ 2 H(+) + NADPH + fatty acid anion in the intracellular. aldehyde:NADP+ oxidoreductase (EC 1.2.1.4, 1.2.1.5), encoded by MetaCyc_GJBW_1668_MONOMER.
- H(+) + fatty acid anion + a primary alcohol ⇌ carboxylic ester + H2O in the intracellular. Carboxylic-ester hydrolase (EC 3.1.1.1), encoded by MetaCyc_GJBW_1651_MONOMER or MetaCyc_GJBW_2082_MONOMER or MetaCyc_GJBW_1544_MONOMER.
- H2O + 1,2-diacyl-sn-glycerol ⇌ H(+) + 2-acylglycerol + fatty acid anion in the intracellular. 1,2-Diacyl-sn-glycerol acylhydrolase (EC 3.1.1.-, 3.1.1.3), no gene assigned.
- 2-acylglycerol ⇌ a monoacylglycerol in the intracellular. MNXR63184_i, no gene assigned.
- 3 H(+) + methyl-1,4-benzoquinone + NADPH ⇌ methyl-1,4-benzoquinol + NADP(+) in the intracellular. MNXR24265_i (EC 1.6.5.-), encoded by MetaCyc_GJBW_1664_MONOMER.